Nucleotide Metabolism in Corynebacterium glutamicum ATCC 13032
Subsystem of eciCG875 (xueliang20/MPECMM), a genome-scale metabolic model of Corynebacterium glutamicum ATCC 13032. It holds 6 reactions.
The model file names no subsystems; reactions are grouped by the subsystem or pathway that their identifiers have in BiGG, VMH, KEGG or MetaCyc, so a group may be only a fragment of its pathway.

1. CTP synthase  NH3 (CTPS1), EC 6.3.4.2
   ATP + Ammonium + UTP => 2 H+ + ADP + Phosphate + CTP  (cytosol)

2. Dihydoorotic acid dehydrogenase NAD (DHORD6)
   NAD+ + (S)-Dihydroorotate => H+ + NADH + Orotate  (cytosol) Closed in the default model.

3. 5-Methylcytosine aminohydrolase (MCSNAH), EC 3.5.4.1
   H+ + H2O + 5-Methylcytosine => Ammonium + Thymine C5H6N2O2  (cytosol) Closed in the default model.

4. Adenylate kinase (Inorganic triphosphate) (ADK2_No1), EC 2.7.4.3
   ATP [cytosol] + dAMP [cytosol] + 0.00116566 prot_P49973 => ADP [cytosol] + dADP [cytosol]

5. Dihydoorotic acid dehydrogenase NAD (DHORD6_No1)
   NAD+ [cytosol] + (S)-Dihydroorotate [cytosol] + 1.7194e-06 prot_Q8NQC0 => H+ [cytosol] + NADH [cytosol] + Orotate [cytosol]

6. 5-Methylcytosine aminohydrolase (MCSNAH_No1), EC 3.5.4.1
   H+ [cytosol] + H2O [cytosol] + 5-Methylcytosine [cytosol] + 4.47622e-06 prot_Q8NU64 => Ammonium [cytosol] + Thymine C5H6N2O2 [cytosol]